Cardiolipin Biosynthesis CL(10:0/18:0/a-21:0/i-24:0) (SMP0178685)

Organism: Homo sapiens
Category: Metabolic

Summary
Cardiolipin (CL) is an important component of the inner mitochondrial membrane where it constitutes about 20% of the total lipid composition. It is essential for the optimal function of numerous enzymes that are involved in mitochondrial energy metabolism (Wikipedia). Cardiolipin biosynthesis occurs mainly in the mitochondria, but there also exists an alternative synthesis route for CDP-diacylglycerol that takes place in the endoplasmic reticulum. This second route may supplement this pathway. All membrane-localized enzymes are coloured dark green in the image. First, dihydroxyacetone phosphate (or glycerone phosphate) from glycolysis is used by the cytosolic enzyme glycerol-3-phosphate dehydrogenase [NAD(+)] to synthesize sn-glycerol 3-phosphate. Second, the mitochondrial outer membrane enzyme glycerol-3-phosphate acyltransferase esterifies an acyl-group to the sn-1 position of sn-glycerol 3-phosphate to form 1-acyl-sn-glycerol 3-phosphate (lysophosphatidic acid or LPA). Third, the enzyme 1-acyl-sn-glycerol-3-phosphate acyltransferase converts LPA into phosphatidic acid (PA or 1,2-diacyl-sn-glycerol 3-phosphate) by esterifying an acyl-group to the sn-2 position of the glycerol backbone. PA is then transferred to the inner mitochondrial membrane to continue cardiolipin synthesis. Fourth, magnesium-dependent phosphatidate cytidylyltransferase catalyzes the conversion of PA into CDP-diacylglycerol. Fifth, CDP-diacylglycerol--glycerol-3-phosphate 3-phosphatidyltransferase synthesizes phosphatidylglycerophosphate (PGP). Sixth, phosphatidylglycerophosphatase and protein-tyrosine phosphatase dephosphorylates PGP to form phosphatidylglycerol (PG). Last, cardiolipin synthase catalyzes the synthesis of cardiolipin by transferring a phosphatidyl group from a second CDP-diacylglycerol to PG. It requires a divalent metal cation cofactor.

Proteins
Glycerol-3-phosphate dehydrogenase [NAD(+)], cytoplasmic (GPD1, P21695); 1-Acyl-sn-glycerol-3-phosphate acyltransferase epsilon (AGPAT5, Q9NUQ2); Phosphatidate cytidylyltransferase 2 (CDS2, O95674); CDP-diacylglycerol--glycerol-3-phosphate 3-phosphatidyltransferase, mitochondrial (PGS1, Q32NB8); Phosphatidylglycerophosphatase and protein-tyrosine phosphatase 1 (PTPMT1, Q8WUK0); Cardiolipin synthase (CRLS1, Q9UJA2); Glycerol-3-phosphate acyltransferase

Genes in the diagram
GPAM

Metabolites
CDP-DG(10:0/18:0); CDP-DG(a-21:0/i-24:0); Coenzyme A; Cytidine monophosphate; Cytidine triphosphate; Decanoyl-CoA; Dihydroxyacetone phosphate; Glycerol 3-phosphate; Hydrogen Ion; LysoPA(10:0/0:0); NAD; NADH; PA(10:0/18:0); PG(16:0/16:0); PGP(10:0/18:0); Phosphate; Pyrophosphate; Stearoyl-CoA; Water

Reactions among these elements
1. Dihydroxyacetone phosphate + NADH => Glycerol 3-phosphate + NAD; catalysed by Glycerol-3-phosphate dehydrogenase [NAD(+)], cytoplasmic (GPD1)
2. Decanoyl-CoA + Glycerol 3-phosphate => Coenzyme A + LysoPA(10:0/0:0); catalysed by Glycerol-3-phosphate acyltransferase (GPAM), glycerol-3-phosphate acyltransferase
3. LysoPA(10:0/0:0) + Stearoyl-CoA => Coenzyme A + PA(10:0/18:0); catalysed by 1-Acyl-sn-glycerol-3-phosphate acyltransferase epsilon

References
PMID 16678169, PMID 21173190, PMID 22409430, PMID 18238778, PMID 24549054, PMID 7772607, PMID 14702039, PMID 17974005